One subsystem of S1SBMLmodel (csiharath/Mitocore_Calpainopathy), a genome-scale metabolic model of Homo sapiens: 11 reactions and 8 genes.

1. TRPO2 L-Tryptophan + Oxygen --> L-Formylkynurenine, EC 1.13.11.11, 1.13.11.52
   Oxygen + L-Tryptophan => L-Formylkynurenine  (cytosol)
   Genes: TDO2 or IDO1

2. FKYNH L-Formylkynurenine + H2O --> Formate + L-Kynurenine, EC 3.5.1.9
   H2O + L-Formylkynurenine => H + Formate + L-Kynurenine  (cytosol)
   Genes: AFMID

3. KYN3OX L-Kynurenine + Oxygen + NADPH + H+ --> 3-Hydroxy-L-kynurenine + NADP+ + H2O, EC 1.14.13.9
   Oxygen + H + NADPH + L-Kynurenine => H2O + NADP + 3-Hydroxy-L-kynurenine  (cytosol)
   Genes: KMO

4. HKYNH 3-Hydroxy-L-kynurenine + H2O --> 3-Hydroxyanthranilate + L-Alanine, EC 3.7.1.3
   H2O + 3-Hydroxy-L-kynurenine <=> 3-Hydroxyanthranilate + L-Alanine  (cytosol)
   Genes: KYNU

5. 3HAO 3-Hydroxyanthranilate + Oxygen --> 2-Amino-3-carboxymuconate semialdehyde, EC 1.13.11.6
   Oxygen + 3-Hydroxyanthranilate => H + 2-Amino-3-carboxymuconate semialdehyde  (cytosol)
   Genes: HAAO

6. PCLAD 2-Amino-3-carboxymuconate semialdehyde --> 2-Aminomuconate semialdehyde + CO2, EC 4.1.1.45
   H + 2-Amino-3-carboxymuconate semialdehyde => CO2 + 2-Aminomuconate semialdehyde  (cytosol)
   Genes: ACMSD

7. r0645 2-Aminomuconate semialdehyde + NAD+ + H2O --> 2-Aminomuconate + H+ + NADH, EC 1.2.1.32
   H2O + NAD + 2-Aminomuconate semialdehyde => 2 H + NADH + 2-Aminomuconate  (cytosol)
   Genes: unknown gene

8. AMCOXO 2-Aminomuconate + NADPH + H+ + H2O --> 2-Oxoadipate + Ammonia + NADP+, EC 1.5.1.-
   H2O + H + NADPH + 2-Aminomuconate => Ammonia + NADP + 2-Oxoadipate  (cytosol)
   Genes: unknown gene

9. 2OXOADPTmB MitoCore oxodicarboxylate carrier (ODC) - oxoadipate (in) for oxoglutarate (out)
   2-Oxoglutarate [mitochondrion] + 2-Oxoadipate [cytosol] + H [cytosol] + Proton Motive Force [cytosol] => 2-Oxoglutarate [cytosol] + 2-Oxoadipate [mitochondrion] + H [mitochondrion] + Proton Motive Force [mitochondrion]
   Genes: SLC25A21

10. 2OXOADPTmC MitoCore oxodicarboxylate carrier (ODC) reverse - oxoadipate (out) for oxoglutarate (in)
   2-Oxoglutarate [cytosol] + 2-Oxoadipate [mitochondrion] + H [cytosol] + Proton Motive Force [cytosol] => 2-Oxoglutarate [mitochondrion] + 2-Oxoadipate [cytosol] + H [mitochondrion] + Proton Motive Force [mitochondrion]
   Genes: SLC25A21

11. AMCOXO2 MitoCore 2-Aminomuconate + NADH + H+ + H2O --> 2-Oxoadipate + NH3 + NAD+, EC 1.5.1.-
   H2O + H + NADH + 2-Aminomuconate => Ammonia + NAD + 2-Oxoadipate  (cytosol)
   Genes: unknown gene

Subsystem: Tryptophan Metabolism